Pathway: Carbon fixation pathways in prokaryotes - Cupriavidus sp. EM10
KEGG pathway cupe00720
Organism: Cupriavidus sp. EM10 (Prokaryotes > Bacteria > Betaproteobacteria > Cupriavidus)
Derived from the reference map by orthology, which does not show that the pathway is active here.
Only part of this genome's gene assignments is listed here.
Class: Metabolism > Energy metabolism

Carbon fixation is an important pathway for autotrophs living in various environments. Plants and cyanobacteria fix CO2 as organic compounds using solar energy mainly by the reductive pentose phosphate cycle (also called Calvin cycle, Calvin-Benson cycle, or Calvin-Benson-Bassham cycle). There are, at least, five additional carbon fixation pathways known to exist in autotrophic bacteria and archaea, which differ in reducing compounds, energy source, and oxygen sensitivity of enzymes. (i) The reductive citric acid cycle (Arnon-Buchanan cycle) is found in microaerophiles and anaerobes, such as green sulfur bacteria. In one complete turn of this cycle, four molecules of CO2 are fixed by the enzymes that are sensitive to oxygen, resulting in the production of one molecule of oxaloacetate, which is itself an intermediate of the cycle. (ii) The reductive acetyl-CoA pathway (Wood-Ljungdahl pathway) is found in strictly anaerobic bacteria and archaea (Proteobacteria, Planctomycetes, Spirochaetes, and Euryarchaeota), some of which are methane-forming. A bifunctional enzyme, carbon monoxide dehydrogenase/acetyl-CoA synthase, catalyzes the reactions from CO2 to CO and from CO2 to a methyl group, and then to generate acetyl-CoA. (iii) The 3-hydroxypropionate bicycle is found in some green non-sulphur bacteria of the family Chloroflexaceae. In one complete turn of this bicycle, three molecules of bicarbonate are converted into one molecule of pyruvate. In addition, this bicycle provides the secondary benefit of useful intermediates for biosynthesis: acetyl-CoA, glyoxylate, and succinyl-CoA. (iv) The hydroxypropionate-hydroxybutyrate cycle is found in aerobic Crenarchaeota, Acidianus, Metallosphaera, and Sulfolobales. Some of the intermediates and the carboxylation reactions are the same as in the 3-hydroxypropionate bicycle. One complete turn of this cycle generates two molecules of acetyl-CoA, one of which is reutilized in the the cycle and the other is removed for cell material biosynthesis. (v) The dicarboxylate-hydroxybutyrate cycle was named after its intermediates: succinate (a kind of dicarboxylate) and hydroxybutyrate. This cycle has been found only in Ignicoccus hospitals, a strictly anaerobic hyperthermophilic archaea. Recent genome study suggests that this cycle may exist in Desulfurococcales (to which Ignicoccus belongs) and Thermoproteales (a taxon close to the origin of archaea). The first half of the cycle, from acetyl-CoA to succinate-CoA, corresponds to the reductive citric acid cycle and the latter half of the cycle, from succinate-CoA to two molecules of acetyl-CoA, corresponds to the hydroxypropionate-hydroxybutyrate cycle.

Reactions
- Acetyl-CoA => Malonyl-CoA. ATP + Acetyl-CoA + HCO3- <=> ADP + Orthophosphate + Malonyl-CoA (R00742, EC 6.4.1.2). Catalysed by acetyl-CoA carboxylase carboxyl transferase subunit beta: accD (KLP38_11460).
- Succinate <=> Fumarate. Quinone + Succinate <=> Hydroquinone + Fumarate (R02164, EC 1.3.5.1). Catalysed by succinate dehydrogenase cytochrome b subunit: sdhC (KLP38_11570); succinate dehydrogenase membrane anchor subunit: sdhD (KLP38_11565).
- Acetoacetyl-CoA => Acetyl-CoA. 2 Acetyl-CoA <=> CoA + Acetoacetyl-CoA (R00238, EC 2.3.1.9). Catalysed by acetyl-CoA C-acetyltransferase: KLP38_00620, KLP38_19885.
- Succinate => Succinyl-CoA. ATP + Succinate + CoA <=> ADP + Orthophosphate + Succinyl-CoA (R00405, EC 6.2.1.5). Catalysed by succinyl-CoA synthetase alpha subunit: sucD (KLP38_02425); succinyl-CoA synthetase beta subunit: sucC (KLP38_02420).
- Isocitrate => cis-Aconitate. Isocitrate <=> cis-Aconitate + H2O (R01900, EC 4.2.1.3). Catalysed by aconitate hydratase 2 / 2-methylisocitrate dehydratase: acnB (KLP38_24605); aconitate hydratase A / 2-methylisocitrate dehydratase: acnA (KLP38_11595).
- cis-Aconitate => Citrate. Citrate <=> cis-Aconitate + H2O (R01325, EC 4.2.1.3). Catalysed by aconitate hydratase 2 / 2-methylisocitrate dehydratase: acnB; aconitate hydratase A / 2-methylisocitrate dehydratase: acnA.
- 10-Formyltetrahydrofolate => 5,10-Methenyltetrahydrofolate. 5,10-Methenyltetrahydrofolate + H2O <=> 10-Formyltetrahydrofolate + H+ (R01655, EC 3.5.4.9). Catalysed by methylenetetrahydrofolate dehydrogenase (NADP+) / methenyltetrahydrofolate cyclohydrolase: folD (KLP38_06380).
- 5,10-Methenyltetrahydrofolate => 5,10-Methylenetetrahydrofolate. 5,10-Methylenetetrahydrofolate + NADP+ <=> 5,10-Methenyltetrahydrofolate + NADPH (R01220, EC 1.5.1.5). Catalysed by methylenetetrahydrofolate dehydrogenase (NADP+) / methenyltetrahydrofolate cyclohydrolase: folD.
- 5,10-Methylenetetrahydrofolate => 5-Methyltetrahydrofolate. 5-Methyltetrahydrofolate + NAD+ <=> 5,10-Methylenetetrahydrofolate + NADH + H+ (R07168, EC 1.5.1.54). Catalysed by methylenetetrahydrofolate reductase (NADH): metF (KLP38_00975).
- Acetyl-CoA <=> Acetyl phosphate. Acetyl-CoA + Orthophosphate <=> CoA + Acetyl phosphate (R00230, EC 2.3.1.8). Catalysed by phosphate acetyltransferase: KLP38_02865.

Modules complete in this genome
- Phosphate acetyltransferase-acetate kinase pathway, acetyl-CoA => acetate (M00579)
